L-alanine degradation II (to D-lactate) in an organism or community that the file does not name
Subsystem of Ectocarpus_Saccharina_orthofinder (natJimenez/eukaryo_methods), a genome-scale metabolic model of an organism or community that the file does not name. It holds 3 reactions and 7 genes.

1. glutamate-pyruvate aminotransferase (ALANINE-AMINOTRANSFERASE-RXN)
   2-oxoglutarate + L-alanine <=> L-glutamate + pyruvate  (cytosol)
   Genes: (CBJ25743.1) or (CBJ31990.1)

2. NAD-dependent glutamate dehydrogenase (GLUTAMATE-DEHYDROGENASE-RXN)
   L-glutamate + H2O + NAD+ <=> 2-oxoglutarate + ammonium + NADH + H+  (cytosol)
   Genes: (CBN74525.1) or (CBJ33582.1) or (CBN78677.1)

3. D-lactate dehydrogenase (DLACTDEHYDROGNAD-RXN)
   pyruvate + NADH + H+ => (R)-lactate + NAD+  (cytosol)
   Genes: (CBJ30257.1) or (CBJ48765.1)

Genes: CBJ25743.1, CBJ31990.1, CBJ30257.1, CBJ48765.1, CBN74525.1, CBJ33582.1, CBN78677.1